iNJ661v_SBML_xml (Fxe/biomodels): Glycine Serine and Threonine Metabolism
Organism: Mycobacterium tuberculosis H37Rv
16 reactions and 16 genes.

reaction | equation | compartment | EC | gene rule | PMID
ASPK: aspartate kinase | L-Aspartate + ATP <=> 4-Phospho-L-aspartate + ADP | cytoplasm | 2.7.2.4 | ask [Rv3709c] | -
ASAD: aspartate semialdehyde dehydrogenase | L-Aspartate-4-semialdehyde + Nicotinamide-adenine-dinucleotide-phosphate + Phosphate <=> 4-Phospho-L-aspartate + H + Nicotinamide-adenine-dinucleotide-phosphate-reduced | cytoplasm | 1.2.1.11 | asd [Rv3708c] | -
HSDy: homoserine dehydrogenase NADPH | L-Homoserine + Nicotinamide-adenine-dinucleotide-phosphate <=> L-Aspartate-4-semialdehyde + H + Nicotinamide-adenine-dinucleotide-phosphate-reduced | cytoplasm | 1.1.1.3 | thrA [Rv1294] | -
HSDx: homoserine dehydrogenase NADH | L-Homoserine + Nicotinamide-adenine-dinucleotide <=> L-Aspartate-4-semialdehyde + H + Nicotinamide-adenine-dinucleotide-reduced | cytoplasm | - | thrA [Rv1294] | -
GCC2: glycine cleavage system lipoamide irreversible | S-aminomethyldihydrolipoamide + 5-6-7-8-Tetrahydrofolate => Dihydrolipoamide + 5-10-Methylenetetrahydrofolate + Ammonium | cytoplasm | 2.1.2.10 | gcvT [Rv2211c] | -
GLYCK: glycerate kinase | ATP + R-Glycerate => 3-Phospho-D-glycerate + ADP + H | cytoplasm | 2.7.1.31 | Rv2205c | -
PGCD: phosphoglycerate dehydrogenase | 3-Phospho-D-glycerate + Nicotinamide-adenine-dinucleotide => 3-Phosphohydroxypyruvate + H + Nicotinamide-adenine-dinucleotide-reduced | cytoplasm | 1.1.1.95 | serA2 [Rv0728c] or serA1 [Rv2996c] | -
PSERT: phosphoserine transaminase | 3-Phosphohydroxypyruvate + L-Glutamate => 2-Oxoglutarate + O-Phospho-L-serine | cytoplasm | 2.6.1.52 | serC [Rv0884c] | -
OHPBAT: O Phospho 4 hydroxy L threonine2 oxoglutarate aminotransferase | L-Glutamate + 2-Oxo-3-hydroxy-4-phosphobutanoate <=> 2-Oxoglutarate + O-Phospho-4-hydroxy-L-threonine | cytoplasm | 2.6.1.52 | serC [Rv0884c] | -
PSP_L: phosphoserine phosphatase L serine | H2O + O-Phospho-L-serine => Phosphate + L-Serine | cytoplasm | 3.1.3.3 | (serB1 [Rv0505c] or serB2 [Rv3042c]) and serB2 [Rv3042c] | -
GHMT2: glycine hydroxymethyltransferase | L-Serine + 5-6-7-8-Tetrahydrofolate => Glycine + H2O + 5-10-Methylenetetrahydrofolate | cytoplasm | - | glyA1 [Rv1093] or glyA2 [Rv0070c] | -
GCCa: glycine cleavage complex | Glycine + H + Lipoylprotein => S-Aminomethyldihydrolipoylprotein + CO2 | cytoplasm | 1.4.4.2 | gcvB [Rv1832] | -
GCCb: glycine cleavage complex | S-Aminomethyldihydrolipoylprotein + 5-6-7-8-Tetrahydrofolate => Dihydrolipolprotein + 5-10-Methylenetetrahydrofolate + Ammonium | cytoplasm | 2.1.2.10 | gcvT [Rv2211c] | -
HSK: homoserine kinase | ATP + L-Homoserine => ADP + H + O-Phospho-L-homoserine | cytoplasm | 2.7.1.39 | thrB [Rv1296] | -
THRS: threonine synthase | H2O + O-Phospho-L-homoserine => Phosphate + L-Threonine | cytoplasm | 4.2.3.1 | thrC [Rv1295] | -
SERD_D: D serine deaminase | D-Serine => Ammonium + Pyruvate | cytoplasm | 4.3.1.18 | sdaA [Rv0069c] | -

Genes: asd, ask, gcvT, gcvB, glyA1, glyA2, Rv2205c, thrA, thrB, serC, serA2, serA1, serB1, serB2, sdaA, thrC